Xenobiotics metabolism in Enterococcus faecalis DAPTO 512
Subsystem of AGORA2 Enterococcus faecalis DAPTO 512, a genome-scale metabolic model of Enterococcus faecalis DAPTO 512, version 2.01. It holds 26 reactions and 30 genes.

1. 5-Amino-4-imidazole carboxylate synthase
   5-Aminoimidazole + CO2 <-> 4-Amino-5-imidazolecarboxylic acid + H+  (cytosol)
   Genes: WP_002368266.1

2. alcophosphamide:NAD+ oxidoreductase
   Aldophosphamide + H+ + NADH <-> Alcophosphamide + NAD+  (cytosol)
   Genes: WP_002369360.1 or WP_002360997.1 or HMPREF9492_RS10090 or HMPREF9492_RS13910 or HMPREF9492_RS13015

3. 3-Carboxy-2-hydroxymuconate semialdehyde decarboxylase
   2-Hydroxymuconate semialdehyde + CO2 <-> 3-Carboxy-2-hydroxymuconate semialdehyde + H+  (cytosol)
   Genes: WP_002368266.1

4. Cyanohydrin benzaldehyde-lyase
   Cyanohydrin <-> hydrogen cyanide + Ketone  (cytosol)
   Genes: WP_002331202.1

5. cyclic-imide amidohydrolase (decyclicizing)
   H2O + 2,5-Pyrroledione <-> H+ + Maleamate  (cytosol)
   Genes: HMPREF9492_RS14505 or WP_002368905.1

6. Bis(4-chlorophenyl)methane carboxylase
   Bis(4-chlorophenyl)methane + CO2 <-> Bis(4-chlorophenyl)acetate + H+  (cytosol)
   Genes: WP_002368266.1

7. cis-3-Chloro-2-propene-1-ol:NAD+ oxidoreductase
   cis-3-Chloro-2-propene-1-ol + NAD+ <-> cis-3-Chloroallyl aldehyde + H+ + NADH  (cytosol)
   Genes: WP_002360997.1 or HMPREF9492_RS10090 or WP_002369360.1 or HMPREF9492_RS13015 or HMPREF9492_RS13910

8. Cyromazine hydrolase
   Cyclopropylmelamine + H2O + H+ <-> N-Cyclopropylammeline + Ammonium  (cytosol)
   Genes: HMPREF9492_RS05680

9. N-Cyclopropylammeline Hydrolase
   N-Cyclopropylammeline + H2O + H+ <-> N-Cyclopropylammelide + Ammonium  (cytosol)
   Genes: HMPREF9492_RS05680

10. N-Cyclopropylammelide Hydrolase
   N-Cyclopropylammelide + H2O + H+ <-> Cyanuric acid + Cyclopropylamine  (cytosol)
   Genes: HMPREF9492_RS05680

11. Cephalosporin-C acetylhdrolase
   Cephalosporin C + H2O <-> Acetate + Deacetylcephalosporin C + H+  (cytosol)
   Genes: WP_002367839.1

12. Dichloromethane chloride-lyase (chloride-hydrolysing)
   Dichloromethane + H2O <-> 2 Hydrochloric Acid + formaldehyde  (cytosol)
   Genes: WP_002368841.1 or HMPREF9492_RS15040

13. 5-deoxy-5-fluorocytidine aminohydrolase
   5-Deoxy-5-fluorocytidine + H2O + H+ <-> 5-Deoxy-5-fluorouridine + Ammonium  (cytosol)
   Genes: HMPREF9492_RS09420

14. N-Formimino-L-aspartate hydroxylase
   N-Formimino-L-aspartate <-> H2O + Imidazolone acetate  (cytosol)
   Genes: WP_002390168.1 or HMPREF9492_RS09155 or HMPREF9492_RS17280

15. N-Formimino-L-aspartate iminohydrolase
   H2O + N-Formimino-L-aspartate <-> N-Formyl-L-aspartate + Ammonium  (cytosol)
   Genes: HMPREF9492_RS17340

16. 5-fluorouridine monophosphate:diphosphate phospho-alpha-D-ribosyl-transferase
   5-Fluorouracil + H+ + 5-Phospho-alpha-D-ribose 1-diphosphate <-> 5-Fluorouridine monophosphate + Diphosphate  (cytosol)
   Genes: WP_002369291.1 or WP_002382407.1 or HMPREF9492_RS13710

17. 2-Hydroxy-cyclohexan-1-one amidohydrolase
   epsilon-Caprolactam + H2O <-> 6-Aminohexanoate  (cytosol)
   Genes: WP_002390168.1 or HMPREF9492_RS17280 or HMPREF9492_RS09155

18. 2-Hydroxyisophthalate Decarboxylase
   H+ + 2-Hydroxy-1,3-benzenedicarboxylic acid <-> CO2 + Salicylic acid, o-Hydroxybenzoic acid  (cytosol)
   Genes: WP_002368266.1

19. Trichloroethanol:NAD+ Oxidoreductase, EC 1.1.1.1
   Chloral Hydrate + H+ + NADH -> Trichloroethanol + H2O + NAD+  (cytosol)
   Genes: WP_002369360.1 or HMPREF9492_RS10090 or WP_002360997.1 or HMPREF9492_RS13910 or HMPREF9492_RS13015

20. 4-hydroxy-5-phenyltetrahydro-1,3-oxazin-2-one:NAD+ oxidoreductase
   4-Hydroxy-5-phenyltetrahydro-1,3-oxazin-2-one + NAD+ <-> 5-Phenyl-1,3-oxazinane-2,4-dione + H+ + NADH  (cytosol)
   Genes: HMPREF9492_RS13910 or HMPREF9492_RS13015 or WP_002369360.1 or HMPREF9492_RS10090 or WP_002360997.1

21. ATP:5-methyldeoxycytidine-5-phosphate phosphotransferase
   ATP + Deoxy-5-methylcytidylate <-> 5-Methyldeoxycytidine diphosphate + ADP  (cytosol)
   Genes: WP_002356761.1

22. 2-phenyl-1,3-propanediol monocarbamate:NAD+ oxidoreductase
   2-Phenyl-1,3-propanediol monocarbamate + NAD+ <-> 3-Carbamoyl-2-phenylpropionaldehyde + H+ + NADH  (cytosol)
   Genes: HMPREF9492_RS13015 or HMPREF9492_RS13910 or HMPREF9492_RS10090 or WP_002360997.1 or WP_002369360.1

23. ATP:streptomycin 6-phosphotransferase
   ATP + Streptomycin <-> ADP + Streptomycin 6-phosphate  (cytosol)
   Genes: WP_002355594.1 or HMPREF9492_RS05490

24. trans-3-Chloro-2-propene-1-ol:NAD+ oxidoreductase
   NAD+ + trans-3-Chloro-2-propene-1-ol <-> H+ + NADH + trans-3-Chloroallyl aldehyde  (cytosol)
   Genes: WP_002360997.1 or HMPREF9492_RS10090 or WP_002369360.1 or HMPREF9492_RS13015 or HMPREF9492_RS13910

25. 6-thioinosine 5-monophosphate:NAD+ oxidoreductase
   6-Thioinosine 5-monophosphate + H2O + NAD+ <-> 6-Thioxanthine 5-monophosphate + H+ + NADH  (cytosol)
   Genes: WP_002355966.1

26. ATP:viomycin O-phosphotransferase
   ATP + Viomycin <-> ADP + H+ + O-Phosphoviomycin  (cytosol)
   Genes: WP_002356498.1 or WP_002368875.1 or WP_002390359.1 or HMPREF9492_RS05855 or WP_002355572.1

Genes: WP_002368266.1, WP_002369360.1, WP_002360997.1, HMPREF9492_RS10090, HMPREF9492_RS13910, HMPREF9492_RS13015, WP_002331202.1, HMPREF9492_RS14505, WP_002368905.1, HMPREF9492_RS05680, WP_002367839.1, WP_002368841.1, HMPREF9492_RS15040, HMPREF9492_RS09420, WP_002390168.1, HMPREF9492_RS09155, HMPREF9492_RS17280, HMPREF9492_RS17340, WP_002369291.1, WP_002382407.1, HMPREF9492_RS13710, WP_002356761.1, WP_002355594.1, HMPREF9492_RS05490, WP_002355966.1, WP_002356498.1, WP_002368875.1, WP_002390359.1, HMPREF9492_RS05855, WP_002355572.1